D-Alanine metabolism in an organism or community that the file does not name
Subsystem of 1496.2748.PATRIC.KEGGprot.bhi (csbl/cdifficile_diet_interactions), a genome-scale metabolic model of an organism or community that the file does not name. It holds 3 reactions and 6 genes.
The model file names no subsystems; reactions are grouped by the subsystem or pathway that their identifiers have in BiGG, VMH, KEGG or MetaCyc, so a group may be only a fragment of its pathway.
The model names genes by KEGG entries, such as cth:Cthe_2697. These are probably homologs, not this organism's own genes.

- L-Alanine ⇌ D-Alanine in the cytosol. ALAR (EC 5.1.1.1), encoded by cth:Cthe_2697 or cdf:CD630_34630.
- (Ribitol phosphate)n + ATP + D-Alanine ⇌ O-D-Alanyl-poly(ribitol phosphate) + PPi + AMP + H+ in the cytosol. D-Alanine:poly(ribitol phosphate) ligase (AMP-forming) (EC 6.1.1.13), encoded by cdc:CD196_2695 or cdc:CD196_2697.
- ATP + 2 D-Alanine → ADP + Phosphate + H+ + Ala-Ala in the cytosol. ALAALAr (EC 6.3.2.4), encoded by cdf:CD630_14080 or mmn:midi_01206.

Genes: cth:Cthe_2697, cdf:CD630_34630, cdc:CD196_2695, cdc:CD196_2697, cdf:CD630_14080, mmn:midi_01206